Starch and sucrose metabolism in Agarivorans gilvus
Subsystem of KBase model GCF_001420915.1, a genome-scale metabolic model of Agarivorans gilvus. It holds 7 reactions and 9 genes.
The model file names no subsystems; reactions are grouped by the subsystem or pathway that their identifiers have in BiGG, VMH, KEGG or MetaCyc, so a group may be only a fragment of its pathway.

reaction | equation | compartment | EC | gene rule | PMID
rxn00022_c0: maltose glucohydrolase | H2O + Maltose -> 2 D-Glucose | cytosol | 3.2.1.20 | AR383_RS02520 or (AR383_RS02740 and AR383_RS13295) | -
rxn08127_c0: Amylomaltase (maltotetraose) | Maltose + Maltotetraose <-> D-Glucose + Maltopentaose | cytosol | 2.4.1.25, 2.4.1.8, 3.2.1.20 | AR383_RS02930 | -
rxn08128_c0: Amylomaltase (maltopentaose) | Maltose + Maltopentaose <-> D-Glucose + Maltohexaose | cytosol | 2.4.1.25, 2.4.1.8, 3.2.1.20 | AR383_RS02930 | -
rxn08126_c0: Amylomaltase (maltotriose) | Maltose + Amylotriose <-> D-Glucose + Maltotetraose | cytosol | 2.4.1.25, 2.4.1.8, 3.2.1.20 | AR383_RS02930 | -
rxn00695_c0: ATP:alpha-D-glucose-1-phosphate adenylyltransferase | ATP + Glucose-1-phosphate <-> PPi + ADPglucose | cytosol | 2.7.7.27 | AR383_RS19540 and AR383_RS19340 | -
rxn00020_c0: cellobiose glucohydrolase | H2O + CELB -> 2 beta-D-Glucose | cytosol | 3.2.1.21 | AR383_RS19135 and AR383_RS10930 and AR383_RS10295 | -
rxn00222_c0: cellobiose glucohydrolase | H2O + CELB -> 2 D-Glucose | cytosol | 3.2.1.21, 3.2.1.74 | AR383_RS19135 and AR383_RS10930 and AR383_RS10295 | -

Genes: AR383_RS02520, AR383_RS02740, AR383_RS13295, AR383_RS02930, AR383_RS19540, AR383_RS19340, AR383_RS19135, AR383_RS10930, AR383_RS10295